A KEGG organism pathway
Organism: Cupriavidus necator NH9 (Prokaryotes > Bacteria > Betaproteobacteria > Cupriavidus)
Genes are placed on KEGG's reference pathway by orthology. The organism may not use every step.

Reaction sequence 1
1) Phosphatidate => CDP-diacylglycerol. CTP + Phosphatidate <=> Diphosphate + CDP-diacylglycerol (R01799, EC 2.7.7.41). Catalysed by phosphatidate cytidylyltransferase: BJN34_10455, BJN34_10625.
2) CDP-diacylglycerol => Phosphatidylserine. CDP-diacylglycerol + L-Serine <=> CMP + Phosphatidylserine (R01800, EC 2.7.8.8). Catalysed by CDP-diacylglycerol---serine O-phosphatidyltransferase: BJN34_05520, BJN34_27280.
3) Phosphatidylserine => Phosphatidylethanolamine. Phosphatidylserine <=> Phosphatidylethanolamine + CO2 (R02055, EC 4.1.1.65). Catalysed by phosphatidylserine decarboxylase: BJN34_05515.

Further reactions
Phosphatidylcholine => Phosphatidate. Phosphatidylcholine + H2O <=> Phosphatidate + Choline (R01310, EC 3.1.4.4). Catalysed by phospholipase D1/2: BJN34_25830.
1,2-Diacyl-sn-glycerol => Phosphatidate. ATP + 1,2-Diacyl-sn-glycerol <=> ADP + Phosphatidate (R02240, EC 2.7.1.107). Catalysed by diacylglycerol kinase (ATP): BJN34_05460.
Phosphatidylcholine => Choline phosphate + 1,2-Diacyl-sn-glycerol. Phosphatidylcholine + H2O <=> 1,2-Diacyl-sn-glycerol + Choline phosphate (R01312, EC 3.1.4.3). Catalysed by phospholipase C: BJN34_14670, BJN34_24325, BJN34_27495, BJN34_28685.
sn-Glycero-3-phosphocholine => sn-Glycerol 3-phosphate + Choline. sn-Glycero-3-phosphocholine + H2O <=> Choline + sn-Glycerol 3-phosphate (R01030, EC 3.1.4.46). Catalysed by glycerophosphoryl diester phosphodiesterase: BJN34_03075, BJN34_11855.
sn-Glycerol 3-phosphate <=> Glycerone phosphate. sn-Glycerol 3-phosphate + NAD+ <=> Glycerone phosphate + NADH + H+ (R00842, EC 1.1.1.94). Catalysed by glycerol-3-phosphate dehydrogenase (NAD(P)+): BJN34_02145.
1-Acyl-sn-glycerol 3-phosphate => Phosphatidate. Phosphatidate + CoA <=> 1-Acyl-sn-glycerol 3-phosphate + Acyl-CoA (R02241, EC 2.3.1.51). Catalysed by 1-acyl-sn-glycerol-3-phosphate acyltransferase: BJN34_03175, BJN34_15580.
sn-Glycerol 3-phosphate <=> Glycerone phosphate. sn-Glycerol 3-phosphate + NADP+ <=> Glycerone phosphate + NADPH + H+ (R00844, EC 1.1.1.94). Catalysed by glycerol-3-phosphate dehydrogenase (NAD(P)+): BJN34_02145.
sn-Glycerol 3-phosphate <=> Glycerone phosphate. sn-Glycerol 3-phosphate + FAD <=> Glycerone phosphate + FADH2 (R00848, EC 1.1.5.3). Catalysed by glycerol-3-phosphate dehydrogenase: BJN34_13450.
sn-Glycerol 3-phosphate => 1-Acyl-sn-glycerol 3-phosphate. Acyl phosphate + sn-Glycerol 3-phosphate <=> 1-Acyl-sn-glycerol 3-phosphate + Orthophosphate (R12241, EC 2.3.1.275). Catalysed by acyl phosphate:glycerol-3-phosphate acyltransferase: BJN34_03525.
Phosphatidylethanolamine => Phosphatidate. Phosphatidylethanolamine + H2O <=> Ethanolamine + Phosphatidate (R02051, EC 3.1.4.4). Catalysed by phospholipase D1/2: BJN34_25830.
Phosphatidylethanolamine => Ethanolamine phosphate + 1,2-Diacyl-sn-glycerol. Phosphatidylethanolamine + H2O <=> 1,2-Diacyl-sn-glycerol + Ethanolamine phosphate (R02052, EC 3.1.4.3). Catalysed by phospholipase C: BJN34_14670, BJN34_24325, BJN34_27495, BJN34_28685.
Ethanolamine <=> Acetaldehyde. Ethanolamine <=> Acetaldehyde + Ammonia (R00749, EC 4.3.1.7). Catalysed by ethanolamine ammonia-lyase large subunit: BJN34_20500; ethanolamine ammonia-lyase small subunit: BJN34_20505.
sn-Glycero-3-phosphoethanolamine => Ethanolamine + sn-Glycerol 3-phosphate. sn-Glycero-3-phosphoethanolamine + H2O <=> Ethanolamine + sn-Glycerol 3-phosphate (R01470, EC 3.1.4.46). Catalysed by glycerophosphoryl diester phosphodiesterase: BJN34_03075, BJN34_11855.
CDP-diacylglycerol => Phosphatidylglycerophosphate. CDP-diacylglycerol + sn-Glycerol 3-phosphate <=> CMP + Phosphatidylglycerophosphate (R01801, EC 2.7.8.5). Catalysed by CDP-diacylglycerol---glycerol-3-phosphate 3-phosphatidyltransferase: BJN34_13660.
Phosphatidylglycerophosphate => Phosphatidylglycerol. Phosphatidylglycerophosphate + H2O <=> Phosphatidylglycerol + Orthophosphate (R02029, EC 3.1.3.27). Catalysed by phosphatidylglycerophosphatase A: BJN34_16815.
Phosphatidylglycerol => 1,2-Diacyl-sn-glycerol + 1,2-Diacyl-sn-glycerol. Phosphatidylglycerol + H2O <=> 1,2-Diacyl-sn-glycerol + sn-Glycerol 3-phosphate (R02027, EC 3.1.4.3). Catalysed by phospholipase C: BJN34_14670, BJN34_24325, BJN34_27495, BJN34_28685.
Phosphatidylglycerol => Cardiolipin. 2 Phosphatidylglycerol <=> Cardiolipin + Glycerol (R07390, EC 2.7.8.-). Catalysed by cardiolipin synthase A/B: BJN34_02815, BJN34_27900.
Phosphatidylglycerol => Cardiolipin. Phosphatidylglycerol + Phosphatidylethanolamine <=> Cardiolipin + Ethanolamine (R11062, EC 2.7.8.-). Catalysed by cardiolipin synthase C: BJN34_27220, BJN34_34645.

This pathway is Glycerophospholipid metabolism - Cupriavidus necator NH9.
KEGG pathway cuh00564
Class: Metabolism > Lipid metabolism

Modules complete in this genome
Phosphatidylethanolamine (PE) biosynthesis, PA => PS => PE (M00093)
